De Novo Triacylglycerol Biosynthesis TG(18:0/20:5(5Z,8Z,11Z,14Z,17Z)/18:4(6Z,9Z,12Z,15Z)) (SMP0018810, PW019685)

Organism: Homo sapiens
Category: Metabolite Pathway / Metabolic

Description
A triglyceride (TG, triacylglycerol, TAG, or triacylglyceride) is an ester derived from glycerol and three fatty acids. Triglycerides are the main constituents of body fat in humans and other animals, as well as vegetable fat. They are also present in the blood to enable the bidirectional transference of adipose fat and blood glucose from the liver, and are a major component of human skin oils. (Wikipedia) De novo biosynthesis of triglycerides is also known as the phosphatidic acid pathway, and it is mainly associated with the liver and adipose tissue. All membrane-localized enzymes are coloured dark green in the image. First, dihydroxyacetone phosphate (or glycerone phosphate) from glycolysis is used by the cytosolic enzyme glycerol-3-phosphate dehydrogenase [NAD(+)] to synthesize sn-glycerol 3-phosphate. Second, the mitochondrial outer membrane enzyme glycerol-3-phosphate acyltransferase esterifies an acyl-group to the sn-1 position of sn-glycerol 3-phosphate to form 1-acyl-sn-glycerol 3-phosphate (lysophosphatidic acid or LPA). The next three steps are localized to the endoplasmic reticulum membrane. The enzyme 1-acyl-sn-glycerol-3-phosphate acyltransferase converts LPA into phosphatidic acid (1,2-diacyl-sn-glycerol 3-phosphate) by esterifying an acyl-group to the sn-2 position of the glycerol backbone. Next, magnesium-dependent phosphatidate phosphatase catalyzes the conversion of phosphatidic acid into diacylglycerol. Last, the enzyme diacylglycerol O-acyltransferase synthesizes triacylglycerol from diacylglycerol and a fatty acyl-CoA.

Steps
1. NADH + Dihydroxyacetone phosphate + Hydrogen Ion => NAD + Glycerol 3-phosphate; enzyme: Glycerol-3-phosphate dehydrogenase [NAD(+)], cytoplasmic (GPD1)
2. Stearoyl-CoA + Glycerol 3-phosphate => Coenzyme A + LPA(18:0/0:0); enzyme: Glycerol-3-phosphate acyltransferase 1, mitochondrial (GPAM)
3. Eicosapentaenoyl-CoA + LPA(18:0/0:0) => Coenzyme A + PA(18:0/20:5(5Z,8Z,11Z,14Z,17Z)); enzyme: 1-acyl-sn-glycerol-3-phosphate acyltransferase alpha (AGPAT1)
4. Water + PA(18:0/20:5(5Z,8Z,11Z,14Z,17Z)) => DG(18:0/20:5(5Z,8Z,11Z,14Z,17Z)/0:0) + Phosphate; enzyme: Phosphatidate phosphatase LPIN1 (LPIN1)
5. DG(18:0/20:5(5Z,8Z,11Z,14Z,17Z)/0:0) + Stearidonoyl-CoA => Coenzyme A + TG(18:0/20:5(5Z,8Z,11Z,14Z,17Z)/18:4(6Z,9Z,12Z,15Z)); enzyme: Diacylglycerol O-acyltransferase 1 (DGAT1)

Linked pathways
Glycolysis via Dihydroxyacetone phosphate

Proteins
Glycerol-3-phosphate acyltransferase 1, mitochondrial (GPAM, Q9HCL2); Glycerol-3-phosphate dehydrogenase [NAD(+)], cytoplasmic (GPD1, P21695); 1-acyl-sn-glycerol-3-phosphate acyltransferase alpha (AGPAT1, Q99943); Diacylglycerol O-acyltransferase 1 (DGAT1, O75907); Phosphatidate phosphatase LPIN1 (LPIN1, Q14693)

Metabolites
Coenzyme A; DG(18:0/20:5(5Z,8Z,11Z,14Z,17Z)/0:0); Dihydroxyacetone phosphate; Eicosapentaenoyl-CoA; Glycerol 3-phosphate; Hydrogen Ion; LPA(18:0/0:0); NAD; NADH; PA(18:0/20:5(5Z,8Z,11Z,14Z,17Z)); Phosphate; Stearidonoyl-CoA; Stearoyl-CoA; TG(18:0/20:5(5Z,8Z,11Z,14Z,17Z)/18:4(6Z,9Z,12Z,15Z)); Water

References
PMID 18238778, PMID 21873652, PMID 16214399, PMID 8944226, PMID 24549054, PMID 7772607, PMID 14702039, PMID 17974005